One subsystem of AGORA2 Bacteroides uniformis CL03T12C37, a genome-scale metabolic model of Bacteroides uniformis CL03T12C37, version 2.01: 13 reactions and 15 genes.

1. ATP:Pantothenate 4-Phosphotransferase, EC 2.7.1.33
   ATP + pantetheine ⇌ ADP + H+ + Pantetheine 4-phosphate  (cytosol)
   Genes: 997890.3.404_8.peg or 997890.3.434_9.peg

2. Phosphopantetheine Adenylyltransferase (Ec 2.7.7.3)
   ATP + H+ + Pantetheine 4-phosphate → Dephospho-CoA + Diphosphate  (cytosol)
   Genes: 997890.3.3076_15.peg

3. Dephospho Coenzyme A Kinase, EC 2.7.1.24
   ATP + Dephospho-CoA → ADP + CoA + H+  (cytosol)
   Genes: 997890.3.543_12.peg

4. 2 dehydropantoate formaldehyde lyase 3 methyl 2 oxobutanoate forming
   2-Dehydropantoate ⇌ 3-methyl-2-oxobutanoate + formaldehyde  (cytosol)
   Genes: HMPREF1073_RS18915 or HMPREF1073_RS18095

5. 3-methyl-2-oxobutanoate hydroxymethyltransferase, EC 2.1.2.11
   3-methyl-2-oxobutanoate + H2O + 5,10-Methylenetetrahydrofolate → 2-Dehydropantoate + 5,6,7,8-Tetrahydrofolate  (cytosol)
   Genes: 997890.3.1194.peg

6. 2-dehydropantoate 2-reductase, EC 1.1.1.169
   2-Dehydropantoate + H+ + NADPH → NADP+ + (R)-Pantoate  (cytosol)
   Genes: 997890.3.3338.peg

7. pantothenate synthase, EC 6.3.2.1
   beta-alanine + ATP + (R)-Pantoate → AMP + H+ + (R)-Pantothenate + Diphosphate  (cytosol)
   Genes: 997890.3.4117.peg

8. Pantothenate Kinase, EC 2.7.1.33
   ATP + (R)-Pantothenate → D-4-Phosphopantothenate + ADP + H+  (cytosol)
   Genes: 997890.3.404_8.peg or 997890.3.434_9.peg

9. Phosphopantothenate-Cysteine Ligase, EC 6.3.2.-, 6.3.2.5
   D-4-Phosphopantothenate + ATP + L-cysteine → N-((R)-4-Phosphopantothenoyl)-L-cysteine + AMP + H+ + Diphosphate  (cytosol)
   Genes: HMPREF1073_RS03865

10. Phosphopantothenoylcysteine Decarboxylase, EC 4.1.1.36
   N-((R)-4-Phosphopantothenoyl)-L-cysteine + H+ → CO2 + Pantetheine 4-phosphate  (cytosol)
   Genes: 997890.3.802.peg

11. (R)-4-Phosphopantothenate:L-Cysteine Ligase Ec:6.3.2.5
   D-4-Phosphopantothenate + CTP + L-cysteine → N-((R)-4-Phosphopantothenoyl)-L-cysteine + CMP + H+ + Diphosphate  (cytosol)
   Genes: 997890.3.802.peg

12. acyl-carrier protein synthase, EC 2.7.8.7
   apoprotein + CoA → acyl carrier protein + H+ + adenosine 3,5-bismonophosphate(4-)  (cytosol)
   Genes: WP_005833782.1 or (WP_005836475.1 or HMPREF1073_RS09015)

13. [acyl-carrier-protein] phosphodiesterase, EC 3.1.4.14
   acyl carrier protein + H2O → apoprotein + H+ + Pantetheine 4-phosphate  (cytosol)
   Genes: HMPREF1073_RS09460

Subsystem: CoA synthesis